Cardiolipin Biosynthesis CL(11:0/a-13:0/18:0/20:0) (SMP0185762)

Organism: Homo sapiens
Category: Metabolite Pathway / Metabolic

Description
Cardiolipin (CL) is an important component of the inner mitochondrial membrane where it constitutes about 20% of the total lipid composition. It is essential for the optimal function of numerous enzymes that are involved in mitochondrial energy metabolism (Wikipedia). Cardiolipin biosynthesis occurs mainly in the mitochondria, but there also exists an alternative synthesis route for CDP-diacylglycerol that takes place in the endoplasmic reticulum. This second route may supplement this pathway. All membrane-localized enzymes are coloured dark green in the image. First, dihydroxyacetone phosphate (or glycerone phosphate) from glycolysis is used by the cytosolic enzyme glycerol-3-phosphate dehydrogenase [NAD(+)] to synthesize sn-glycerol 3-phosphate. Second, the mitochondrial outer membrane enzyme glycerol-3-phosphate acyltransferase esterifies an acyl-group to the sn-1 position of sn-glycerol 3-phosphate to form 1-acyl-sn-glycerol 3-phosphate (lysophosphatidic acid or LPA). Third, the enzyme 1-acyl-sn-glycerol-3-phosphate acyltransferase converts LPA into phosphatidic acid (PA or 1,2-diacyl-sn-glycerol 3-phosphate) by esterifying an acyl-group to the sn-2 position of the glycerol backbone. PA is then transferred to the inner mitochondrial membrane to continue cardiolipin synthesis. Fourth, magnesium-dependent phosphatidate cytidylyltransferase catalyzes the conversion of PA into CDP-diacylglycerol. Fifth, CDP-diacylglycerol--glycerol-3-phosphate 3-phosphatidyltransferase synthesizes phosphatidylglycerophosphate (PGP). Sixth, phosphatidylglycerophosphatase and protein-tyrosine phosphatase dephosphorylates PGP to form phosphatidylglycerol (PG). Last, cardiolipin synthase catalyzes the synthesis of cardiolipin by transferring a phosphatidyl group from a second CDP-diacylglycerol to PG. It requires a divalent metal cation cofactor.

Reactions among these elements
1. Dihydroxyacetone phosphate + NADH => Glycerol 3-phosphate + NAD; enzyme: Glycerol-3-phosphate dehydrogenase [NAD(+)], cytoplasmic (GPD1)

Proteins
Glycerol-3-phosphate dehydrogenase [NAD(+)], cytoplasmic (GPD1, P21695); 1-Acyl-sn-glycerol-3-phosphate acyltransferase epsilon (AGPAT5, Q9NUQ2); Phosphatidate cytidylyltransferase 2 (CDS2, O95674); CDP-diacylglycerol--glycerol-3-phosphate 3-phosphatidyltransferase, mitochondrial (PGS1, Q32NB8); Phosphatidylglycerophosphatase and protein-tyrosine phosphatase 1 (PTPMT1, Q8WUK0); Cardiolipin synthase (CRLS1, Q9UJA2); Glycerol-3-phosphate acyltransferase

Genes in the diagram
GPAM

Metabolites
Anteisotridecanoyl-CoA; CDP-DG(18:0/20:0); Coenzyme A; Cytidine monophosphate; Cytidine triphosphate; Dihydroxyacetone phosphate; Glycerol 3-phosphate; Hydrogen Ion; NAD; NADH; PG(16:0/16:0); Phosphate; Pyrophosphate; Undecanoyl-CoA; Water

References
PMID 16678169, PMID 21173190, PMID 22409430, PMID 18238778, PMID 24549054, PMID 7772607, PMID 14702039, PMID 17974005